AGORA2 Bacillus cereus BAG4X2 1: Inositol phosphate metabolism
Organism: Bacillus cereus BAG4X2 1
4 reactions and 2 genes.

1. Myo-Inositol 1-Phosphatase (MI1PP), EC 3.1.3.25
   H2O + 1D-myo-inositol 1-phosphate(2-) → myo-inositol + phosphate  (cytosol)
   Genes: IEA_RS08285
   Rhea 27673; KEGG R01185; MetaNetX MNXR101570

2. Myo-Inositol 3-Phosphatase (MI3PP), EC 3.1.3.25
   H2O + 1D-myo-inositol 3-phosphate(2-) → myo-inositol + phosphate  (cytosol)
   Genes: IEA_RS08285
   Rhea 30742; KEGG R01187; MetaNetX MNXR101574

3. Myo-Inositol 4-Phosphatase (MI4PP), EC 3.1.3.25
   H2O + 1D-myo-inositol 4-phosphate(2-) → myo-inositol + phosphate  (cytosol)
   Genes: IEA_RS08285
   Rhea 30738; KEGG R01186; MetaNetX MNXR101579

4. ATP:1-phosphatidyl-1D-myo-inositol-4-phosphate 5-phosphotransferase (PMIPPT)
   ATP + 1-phosphatidyl-1D-myo-inositol 4-phosphate(3-) ⇌ ADP + H+ + phosphatidylinositol 4,5-bisphosphate  (cytosol)
   Genes: WP_000836652.1

Genes: IEA_RS08285, WP_000836652.1